One subsystem of AGORA2 Klebsiella oxytoca 10 5243, a genome-scale metabolic model of Klebsiella oxytoca 10 5243, version 2.01: 18 reactions and 19 genes.
Reactions are grouped by the subsystem they have in other AGORA2 strains.

1. L-aspartate oxidase, EC 1.4.3.16
   L-aspartate + H2O + O2 → Hydrogen peroxide + Ammonium + Oxaloacetate  (cytoplasm)
   Genes: HMPREF9687_RS12410

2. L-aspartate oxidase, EC 1.4.3.16
   L-aspartate + Fumarate → H+ + Iminoaspartate + Succinate  (cytoplasm)

3. quinolinate synthase, EC 4.1.99.-
   Dihydroxyacetone phosphate + Iminoaspartate → 2 H2O + phosphate + quinolinate(2-)  (cytoplasm)
   Genes: HMPREF9687_RS23765

4. Nicotinate-Nucleotide Diphosphorylase (Carboxylating), EC 2.4.2.19
   2 H+ + 5-Phospho-alpha-D-ribose 1-diphosphate + quinolinate(2-) → CO2 + Nicotinate D-ribonucleotide + Diphosphate  (cytoplasm)
   Genes: HMPREF9687_RS03915

5. Nicotinate-Nucleotide Adenylyltransferase, EC 2.7.7.1, 2.7.7.18
   ATP + H+ + Nicotinate D-ribonucleotide → Deamino-NAD+ + Diphosphate  (cytoplasm)
   Genes: HMPREF9687_RS24325

6. NAD synthase (nh3), EC 6.3.1.5, 6.3.5.1
   ATP + Deamino-NAD+ + Ammonium → AMP + H+ + NAD+ + Diphosphate  (cytoplasm)
   Genes: HMPREF9687_RS21210

7. Nicotinate-nucleotide dimethylbenzimidazole phosphoribosyltransferase, EC 2.4.2.21
   5,6-Dimethylbenzimidazole + Nicotinate D-ribonucleotide → N1-(5-Phospho-alpha-D-ribosyl)-5,6-dimethylbenzimidazole + H+ + Nicotinate  (cytoplasm)
   Genes: HMPREF9687_RS11030

8. NAPRTase, EC 2.4.2.11
   H+ + Nicotinate + 5-Phospho-alpha-D-ribose 1-diphosphate → Nicotinate D-ribonucleotide + Diphosphate  (cytoplasm)
   Genes: HMPREF9687_RS22745

9. Nicotinate D-Ribonucleotide Phosphohydrolase, EC 3.1.3.-, 3.1.3.5
   H2O + Nicotinate D-ribonucleotide → Nicotinate D-ribonucleoside + phosphate  (cytoplasm)
   Genes: HMPREF9687_RS25545 or HMPREF9687_RS05230

10. nucleotide phosphatase, EC 2.4.2.1
   H+ + Nicotinate + alpha-D-Ribose 1-phosphate ⇌ Nicotinate D-ribonucleoside + phosphate  (cytoplasm)
   Genes: HMPREF9687_RS25315 or HMPREF9687_RS21490 or HMPREF9687_RS03180

11. L-aspartate oxidase, EC 1.4.3.16
   L-aspartate + O2 → Hydrogen peroxide + H+ + Iminoaspartate  (cytoplasm)
   Genes: HMPREF9687_RS12410

12. NAD Kinase, EC 2.7.1.23
   ATP + NAD+ → ADP + H+ + NADP+  (cytoplasm)
   Genes: HMPREF9687_RS12225

13. NAD kinase (dTTP), EC 2.7.1.23
   dTTP + NAD+ → dTDP + H+ + NADP+  (cytoplasm)
   Genes: HMPREF9687_RS12225

14. nicotinamide-nucleotide adenylyltransferase, EC 2.7.7.1, 2.7.7.18
   ATP + H+ + NMN → NAD+ + Diphosphate  (cytoplasm)
   Genes: HMPREF9687_RS03205

15. NMN phosphatase, EC 3.1.3.2
   ADP + H+ + NMN → ATP + N-Ribosylnicotinamide  (cytoplasm)
   Genes: HMPREF9687_RS03205

16. Purine-Nucleoside Phosphorylase, EC 2.4.2.-, 2.4.2.1
   phosphate + N-Ribosylnicotinamide ⇌ H+ + Nicotinamide + alpha-D-Ribose 1-phosphate  (cytoplasm)
   Genes: HMPREF9687_RS21490 or HMPREF9687_RS25315 or HMPREF9687_RS03180 or HMPREF9687_RS05015

17. nicotinamidase, EC 3.5.1.19
   H2O + Nicotinamide → Nicotinate + Ammonium  (cytoplasm)
   Genes: HMPREF9687_RS21360

18. NAD(P) transhydrogenase (B-specific), EC 1.6.1.1
   NAD+ + NADPH ⇌ NADH + NADP+  (cytoplasm)
   Genes: HMPREF9687_RS05145 or HMPREF9687_RS17980 or HMPREF9687_RS17985

Genes: HMPREF9687_RS12410, HMPREF9687_RS12225, HMPREF9687_RS21210, HMPREF9687_RS22745, HMPREF9687_RS03205, HMPREF9687_RS21360, HMPREF9687_RS24325, HMPREF9687_RS11030, HMPREF9687_RS03915, HMPREF9687_RS25315, HMPREF9687_RS21490, HMPREF9687_RS03180, HMPREF9687_RS25545, HMPREF9687_RS05230, HMPREF9687_RS05015, HMPREF9687_RS23765, HMPREF9687_RS05145, HMPREF9687_RS17980, HMPREF9687_RS17985

Subsystem: NAD metabolism